Shewanella_sp__S8_bc8__testmultiplegenomes_RAST_fbamodel_SEED_model (TheMEMOLab/SalmonMicrobialGenomeAtlas_SMGA): Glutathione metabolism
Organism: Shewanella sp. S8
6 reactions and 15 genes.
The model file names no subsystems; reactions are grouped by the subsystem or pathway that their identifiers have in BiGG, VMH, KEGG or MetaCyc, so a group may be only a fragment of its pathway.

1. gamma-L-Glutamyl-L-cysteine:glycine ligase (ADP-forming) (rxn00351_c0), EC 6.3.2.3
   ATP + Glycine + gamma-Glutamylcysteine → ADP + Phosphate + GSH + H+  (cytosol_0)
   Genes: Shewanella_sp._S8_bc8__testmultiplegenomes.RAST.CDS.23

2. Glutathione:hydrogen-peroxide oxidoreductase (rxn00205_c0), EC 1.11.1.9
   H2O2 + 2 GSH → 2 H2O + Oxidized glutathione  (cytosol_0)
   Genes: Shewanella_sp._S8_bc8__testmultiplegenomes.RAST.CDS.2263 or Shewanella_sp._S8_bc8__testmultiplegenomes.RAST.CDS.3958

3. glutathione gamma glutamylaminopeptidase (rxn00350_c0), EC 2.3.2.2, 3.4.19.13
   H2O + GSH ⇌ L-Glutamate + Cys-Gly  (cytosol_0)
   Genes: Shewanella_sp._S8_bc8__testmultiplegenomes.RAST.CDS.2641 or Shewanella_sp._S8_bc8__testmultiplegenomes.RAST.CDS.1624

4. L-Glutamate:L-cysteine gamma-ligase (ADP-forming) (rxn00646_c0), EC 6.3.2.2
   ATP + L-Glutamate + L-Cysteine → ADP + Phosphate + H+ + gamma-Glutamylcysteine  (cytosol_0)
   Genes: Shewanella_sp._S8_bc8__testmultiplegenomes.RAST.CDS.4230

5. L cysteinylglycine dipeptidase (rxn00650_c0), EC 3.4.11.1, 3.4.11.2, 3.4.11.23
   H2O + Cys-Gly ⇌ Glycine + L-Cysteine  (cytosol_0)
   Genes: Shewanella_sp._S8_bc8__testmultiplegenomes.RAST.CDS.3877 or Shewanella_sp._S8_bc8__testmultiplegenomes.RAST.CDS.3426 or (Shewanella_sp._S8_bc8__testmultiplegenomes.RAST.CDS.2893 or Shewanella_sp._S8_bc8__testmultiplegenomes.RAST.CDS.4387) or (Shewanella_sp._S8_bc8__testmultiplegenomes.RAST.CDS.4425 or Shewanella_sp._S8_bc8__testmultiplegenomes.RAST.CDS.2179 or Shewanella_sp._S8_bc8__testmultiplegenomes.RAST.CDS.4426) or Shewanella_sp._S8_bc8__testmultiplegenomes.RAST.CDS.3426 or Shewanella_sp._S8_bc8__testmultiplegenomes.RAST.CDS.4536

6. glutathione:NADP+ oxidoreductase (rxn00086_c0), EC 1.6.4.2, 1.8.1.7
   NADP + 2 GSH → NADPH + H+ + Oxidized glutathione  (cytosol_0)
   Genes: Shewanella_sp._S8_bc8__testmultiplegenomes.RAST.CDS.933